chorismate biosynthesis from 3-dehydroquinate in an organism or community that the file does not name
Subsystem of CFT073 (PaulineGHG/aucomana), a genome-scale metabolic model of an organism or community that the file does not name. It holds 5 reactions and 7 genes.

1. 3-dehydroquinate dehydratase
   3-dehydroquinate <=> 3-dehydroshikimate + H2O  (cytosol)
   Genes: c2088

2. Shikimate 5-dehydrogenase
   3-dehydroshikimate + NADPH + H+ => NADP+ + shikimate  (cytosol)
   Genes: (c2087) or (c4042)

3. Shikimate kinase I
   shikimate + ATP => H+ + shikimate 3-phosphate + ADP  (cytosol)
   Genes: (c0495) or (c4160)

4. 3-phosphoshikimate 1-carboxyvinyltransferase
   shikimate 3-phosphate + phosphoenolpyruvate <=> 5-enolpyruvoyl-shikimate 3-phosphate + phosphate  (cytosol)
   Genes: c1046

5. Chorismate synthase
   5-enolpyruvoyl-shikimate 3-phosphate => chorismate + phosphate  (cytosol)
   Genes: c2875

Genes: c1046, c2088, c2875, c2087, c4042, c0495, c4160